Cardiolipin Biosynthesis CL(11:0/13:0/i-20:0/21:0) (SMP0183905)

Organism: Homo sapiens
Category: Metabolite Pathway / Metabolic

Summary:
Cardiolipin (CL) is an important component of the inner mitochondrial membrane where it constitutes about 20% of the total lipid composition. It is essential for the optimal function of numerous enzymes that are involved in mitochondrial energy metabolism (Wikipedia). Cardiolipin biosynthesis occurs mainly in the mitochondria, but there also exists an alternative synthesis route for CDP-diacylglycerol that takes place in the endoplasmic reticulum. This second route may supplement this pathway. All membrane-localized enzymes are coloured dark green in the image. First, dihydroxyacetone phosphate (or glycerone phosphate) from glycolysis is used by the cytosolic enzyme glycerol-3-phosphate dehydrogenase [NAD(+)] to synthesize sn-glycerol 3-phosphate. Second, the mitochondrial outer membrane enzyme glycerol-3-phosphate acyltransferase esterifies an acyl-group to the sn-1 position of sn-glycerol 3-phosphate to form 1-acyl-sn-glycerol 3-phosphate (lysophosphatidic acid or LPA). Third, the enzyme 1-acyl-sn-glycerol-3-phosphate acyltransferase converts LPA into phosphatidic acid (PA or 1,2-diacyl-sn-glycerol 3-phosphate) by esterifying an acyl-group to the sn-2 position of the glycerol backbone. PA is then transferred to the inner mitochondrial membrane to continue cardiolipin synthesis. Fourth, magnesium-dependent phosphatidate cytidylyltransferase catalyzes the conversion of PA into CDP-diacylglycerol. Fifth, CDP-diacylglycerol--glycerol-3-phosphate 3-phosphatidyltransferase synthesizes phosphatidylglycerophosphate (PGP). Sixth, phosphatidylglycerophosphatase and protein-tyrosine phosphatase dephosphorylates PGP to form phosphatidylglycerol (PG). Last, cardiolipin synthase catalyzes the synthesis of cardiolipin by transferring a phosphatidyl group from a second CDP-diacylglycerol to PG. It requires a divalent metal cation cofactor.

References:
PMID 16678169, PMID 21173190, PMID 22409430, PMID 16460752, PMID 24549054, PMID 7772607, PMID 14702039, PMID 17974005